Pathway: C5-Branched dibasic acid metabolism - Zymomonas mobilis subsp. pomaceae ATCC 29192
KEGG pathway zmp00660
Organism: Zymomonas mobilis subsp. pomaceae ATCC 29192 (Prokaryotes > Bacteria > Alphaproteobacteria > Zymomonas)
Derived from the reference map by orthology, which does not show that the pathway is active here.
Class: Metabolism > Carbohydrate metabolism

Isoleucine biosynthesis, pyruvate => 2-oxobutanoate (module M00535, partly present):
(1) Pyruvate => (R)-2-Methylmalate. Reaction R07399. No gene is listed for this step.
(2) (R)-2-Methylmalate <=> 2-Methylmaleate. (R)-2-Methylmalate <=> 2-Methylmaleate + H2O (R03896, EC 4.2.1.35). Catalysed by 3-isopropylmalate/(R)-2-methylmalate dehydratase large subunit: Zymop_1121; 3-isopropylmalate/(R)-2-methylmalate dehydratase small subunit: Zymop_1120.
(3) 2-Methylmaleate <=> D-erythro-3-Methylmalate. 2-Methylmaleate + H2O <=> D-erythro-3-Methylmalate (R03898, EC 4.2.1.35). Catalysed by 3-isopropylmalate/(R)-2-methylmalate dehydratase large subunit: Zymop_1121; 3-isopropylmalate/(R)-2-methylmalate dehydratase small subunit: Zymop_1120.
(4) D-erythro-3-Methylmalate <=> 2-Oxobutanoate. 2-Oxobutanoate + CO2 + NADH + H+ <=> D-erythro-3-Methylmalate + NAD+ (R00994, EC 1.1.1.85). Catalysed by 3-isopropylmalate dehydrogenase: Zymop_0553.

Further reactions:
* Pyruvate => (S)-2-Acetolactate. (S)-2-Acetolactate + CO2 <=> 2 Pyruvate (R00226, EC 2.2.1.6). Catalysed by acetolactate synthase I/II/III large subunit: Zymop_0157, Zymop_0545; acetolactate synthase I/III small subunit: Zymop_0156.
* Itaconate <=> Itaconyl-CoA. ATP + Itaconate + CoA <=> ADP + Orthophosphate + Itaconyl-CoA (R02404, EC 6.2.1.5). Catalysed by succinyl-CoA synthetase alpha subunit: Zymop_0650; succinyl-CoA synthetase beta subunit: Zymop_1611.
